starch degradation III in an organism or community that the file does not name
Subsystem of 382_genome (pavan-kumar-s/community_modelling), a genome-scale metabolic model of an organism or community that the file does not name. It holds 9 reactions and 5 genes.

- Ribose 1-phosphate ⇌ ribose-5-phosphate in the cytosol. D-Ribose 1,5-phosphomutase (EC 5.4.2.2, 2.7.5.1), encoded by NODE_1_3971848_3973485 or NODE_1_3262874_3264094. MetaNetX MNXR106810.
- alpha-D-Hexose 1-phosphate ⇌ alpha-D-Hexose 6-phosphate in the cytosol. alpha-D-Hexose 1-phosphate 1,6-phosphomutase (EC 5.4.2.2, 2.7.5.1), encoded by NODE_1_3971848_3973485. KEGG R03319; MetaNetX MNXR108091.
- Phosphate + Starch → Glucose-1-phosphate + Amylose in the cytosol. 1,4-alpha-D-Glucan:orthophosphate alpha-D-glucosyltransferase (EC 2.4.1.1), encoded by NODE_1_2114661_2112265 or NODE_1_2091038_2088825.
- Glucose-1-phosphate ⇌ D-glucose-6-phosphate in the cytosol. alpha-D-Glucose 1-phosphate 1,6-phosphomutase (EC 5.4.2.2, 2.7.5.1), encoded by NODE_1_3971848_3973485. KEGG R08639; MetaNetX MNXR102548.
- Phosphate + branching glycogen ⇌ Glucose-1-phosphate + glycogen(n-1)branch in the cytosol. glycogen phosphorylase (EC 2.4.1.1), encoded by NODE_1_2114661_2112265 or NODE_1_2091038_2088825.
- Glucose-1-phosphate ⇌ beta-D-Glucose 6-phosphate in the cytosol. alpha-D-glucose 1,6-phosphomutase (EC 5.4.2.2, 2.7.5.1), encoded by NODE_1_3971848_3973485.
- H2O + Cyclomaltodextrin ⇌ Maltodextrin in the cytosol. Cyclomaltodextrin dextrin-hydrolase (decyclizing) (EC 3.2.1.54, 3.2.1.12, 3.2.1.13), encoded by NODE_1_3711841_3713652. KEGG R03122, R06160; MetaNetX MNXR107962.
- Ribose 1-phosphate ⇌ alpha-D-Ribose 5-phosphate in the cytosol. D-Ribose 1,5-phosphomutase (EC 5.4.2.2, 2.7.5.1), encoded by NODE_1_3971848_3973485 or NODE_1_3262874_3264094.
- Phosphate + Dextrin → Glucose-1-phosphate + Amylose in the cytosol. R06185 (EC 2.4.1.1), encoded by NODE_1_2114661_2112265 or NODE_1_2091038_2088825.